AGORA2 Bacillus cereus BAG1O 1: Aminobenzoate degradation
Organism: Bacillus cereus BAG1O 1
8 reactions and 19 genes.

1. 4 hydroxybenzoate carboxy lyase phenol forming (4HBZCL)
   4-hydroxybenzoate + H+ ⇌ CO2 + Phenol  (cytosol)
   Genes: IC7_RS06915 or WP_001254984.1

2. Aryl dialkyl phosphate hydrolase (ADAPH)
   Aryl dialkyl phosphate + H2O ⇌ Dialkyl phosphate + H+ + Phenol  (cytosol)
   Genes: WP_000687370.1 or IC7_RS18770

3. 4-Nitrophenyl phosphate phosphohydrolase (4NTPPH2), EC 3.1.3.1, 3.1.3.2, 3.1.3.41
   4-nitrophenyl phosphate(2-) + H2O → H+ + phosphate + 4-Hydroxynitrobenzene, p-Nitrophenol  (cytosol)
   Genes: WP_050552681.1 or WP_016079135.1 or WP_000183417.1 or WP_000434850.1 or WP_000454767.1 or WP_033658510.1 or IC7_RS01680 or WP_000455362.1 or WP_000714901.1 or IC7_RS06935 or WP_000435002.1

4. 4-aminobenzoate,NADPH:oxygen oxidoreductase (1-hydroxylating, decarboxylating) (ABZOOR)
   4-Aminobenzoate + 2 H+ + NADPH + O2 → 4-Aminophenol + CO2 + H2O + NADP+  (cytosol)
   Genes: IC7_RS22050

5. 4-aminobenzoate,NADH:oxygen oxidoreductase (1-hydroxylating, decarboxylating) (ABZOR)
   4-Aminobenzoate + 2 H+ + NADH + O2 → 4-Aminophenol + CO2 + H2O + NAD+  (cytosol)
   Genes: IC7_RS22050

6. Acylamide aminohydrolase (BZAMAH), EC 3.5.1.4
   Benzamide + H2O → benzoate + Ammonium  (cytosol)
   Genes: IC7_RS05385

7. Digallate acylhydrolase (DGLTAH)
   Digallate + H2O ⇌ 2 Gallate + H+  (cytosol)
   Genes: WP_000594865.1

8. mandelamide hydrolase (MNDLMDH)
   H2O + (R)-Mandelamide ⇌ Ammonium + (R)-Mandelate  (cytosol)
   Genes: WP_000858377.1

Genes: IC7_RS06915, WP_001254984.1, WP_050552681.1, WP_016079135.1, WP_000183417.1, WP_000434850.1, WP_000454767.1, WP_033658510.1, IC7_RS01680, WP_000455362.1, WP_000714901.1, IC7_RS06935, WP_000435002.1, IC7_RS22050, WP_000687370.1, IC7_RS18770, IC7_RS05385, WP_000594865.1, WP_000858377.1